Microbial metabolism in diverse environments - Staphylococcus aureus 502A
KEGG pathway saud01120
Organism: Staphylococcus aureus 502A (Prokaryotes > Bacteria > Bacilli > Staphylococcus)
The steps and any description are KEGG's general ones. This genome's genes are matched to them by orthology.
Class: Pathway map

## Pentose phosphate pathway (Pentose phosphate cycle) (module M00004, complete in this genome)
1) beta-D-Glucose 6-phosphate <=> D-Glucono-1,5-lactone 6-phosphate. beta-D-Glucose 6-phosphate + NADP+ <=> D-Glucono-1,5-lactone 6-phosphate + NADPH + H+ (R02736, EC 1.1.1.363, 1.1.1.49). Catalysed by glucose-6-phosphate 1-dehydrogenase: CH52_11550. Alternatively: beta-D-Glucose 6-phosphate + NAD+ <=> D-Glucono-1,5-lactone 6-phosphate + NADH + H+ (R10907, EC 1.1.1.363). Catalysed by glucose-6-phosphate 1-dehydrogenase: CH52_11550.
2) D-Glucono-1,5-lactone 6-phosphate <=> 6-Phospho-D-gluconate. D-Glucono-1,5-lactone 6-phosphate + H2O <=> 6-Phospho-D-gluconate (R02035, EC 3.1.1.31). Catalysed by 6-phosphogluconolactonase: CH52_09310.
3) 6-Phospho-D-gluconate <=> D-Ribulose 5-phosphate. 6-Phospho-D-gluconate + NADP+ <=> D-Ribulose 5-phosphate + CO2 + NADPH + H+ (R01528, EC 1.1.1.44). Catalysed by 6-phosphogluconate dehydrogenase: CH52_11520. Alternatively: 6-Phospho-D-gluconate + NAD+ <=> D-Ribulose 5-phosphate + CO2 + NADH + H+ (R10221, EC 1.1.1.343). Catalysed by 6-phosphogluconate dehydrogenase: CH52_11520.
4) D-Ribulose 5-phosphate <=> D-Xylulose 5-phosphate (R01529, EC 5.1.3.1). Catalysed by ribulose-phosphate 3-epimerase: CH52_12975.
5) From the product of step 3: D-Ribulose 5-phosphate <=> D-Ribose 5-phosphate. D-Ribose 5-phosphate <=> D-Ribulose 5-phosphate (R01056, EC 5.3.1.6). Catalysed by ribose 5-phosphate isomerase A: CH52_07290.
6) D-Ribose 5-phosphate + D-Xylulose 5-phosphate <=> Sedoheptulose 7-phosphate + D-Glyceraldehyde 3-phosphate. Sedoheptulose 7-phosphate + D-Glyceraldehyde 3-phosphate <=> D-Ribose 5-phosphate + D-Xylulose 5-phosphate (R01641, EC 2.2.1.1). Catalysed by transketolase: CH52_12350.
7) Sedoheptulose 7-phosphate + D-Glyceraldehyde 3-phosphate <=> D-Erythrose 4-phosphate + D-Fructose 6-phosphate (R08575, EC 2.2.1.2). Catalysed by transaldolase: CH52_10210.
8) D-Erythrose 4-phosphate + D-Xylulose 5-phosphate <=> D-Fructose 6-phosphate + D-Glyceraldehyde 3-phosphate. D-Fructose 6-phosphate + D-Glyceraldehyde 3-phosphate <=> D-Erythrose 4-phosphate + D-Xylulose 5-phosphate (R01067, EC 2.2.1.1). Catalysed by transketolase: CH52_12350.
9) D-Fructose 6-phosphate <=> alpha-D-Glucose 6-phosphate. alpha-D-Glucose 6-phosphate <=> D-Fructose 6-phosphate (R13199, EC 5.3.1.9). Catalysed by glucose-6-phosphate isomerase: CH52_01065.
10) alpha-D-Glucose 6-phosphate <=> beta-D-Glucose 6-phosphate (R02739, EC 5.3.1.9). Catalysed by glucose-6-phosphate isomerase: CH52_01065.

## Formaldehyde assimilation, ribulose monophosphate pathway (module M00345, complete in this genome)
1) D-Ribulose 5-phosphate + Formaldehyde <=> D-arabino-Hex-3-ulose 6-phosphate (R05338, EC 4.1.2.43). Catalysed by 3-hexulose-6-phosphate synthase: CH52_02905.
2) D-arabino-Hex-3-ulose 6-phosphate <=> D-Fructose 6-phosphate (R05339, EC 5.3.1.27). Catalysed by 6-phospho-3-hexuloisomerase: CH52_02900.
3) D-Fructose 6-phosphate <=> D-Fructose 1,6-bisphosphate. ATP + D-Fructose 6-phosphate <=> ADP + D-Fructose 1,6-bisphosphate (R00756, EC 2.7.1.11). Catalysed by 6-phosphofructokinase 1: CH52_10615.
4) D-Fructose 1,6-bisphosphate <=> D-Glyceraldehyde 3-phosphate. D-Fructose 1,6-bisphosphate <=> Glycerone phosphate + D-Glyceraldehyde 3-phosphate (R01068, EC 4.1.2.13). Catalysed by fructose-bisphosphate aldolase, class I: CH52_05975; fructose-bisphosphate aldolase, class II: CH52_08335.

## Phosphate acetyltransferase-acetate kinase pathway, acetyl-CoA => acetate (module M00579, complete in this genome)
1) Acetyl-CoA <=> Acetyl phosphate. Acetyl-CoA + Orthophosphate <=> CoA + Acetyl phosphate (R00230, EC 2.3.1.8). Catalysed by phosphate acetyltransferase: eutD (CH52_02820).
2) Acetyl phosphate <=> Acetate. ATP + Acetate <=> ADP + Acetyl phosphate (R00315, EC 2.7.2.1). Catalysed by acetate kinase: CH52_10550.

## Reductive pentose phosphate cycle (Calvin cycle) (module M00165, partly present)
1) CO2 + D-Ribulose 1,5-bisphosphate <=> 3-Phospho-D-glycerate. Reaction R00024. No gene is listed for this step.
2) 3-Phospho-D-glycerate <=> 3-Phospho-D-glyceroyl phosphate. ATP + 3-Phospho-D-glycerate <=> ADP + 3-Phospho-D-glyceroyl phosphate (R01512, EC 2.7.2.3). Catalysed by phosphoglycerate kinase: CH52_01890.
3) 3-Phospho-D-glyceroyl phosphate <=> D-Glyceraldehyde 3-phosphate. D-Glyceraldehyde 3-phosphate + Orthophosphate + NAD+ <=> 3-Phospho-D-glyceroyl phosphate + NADH + H+ (R01061, EC 1.2.1.12, 1.2.1.59). Catalysed by glyceraldehyde 3-phosphate dehydrogenase (phosphorylating): CH52_01895; glyceraldehyde-3-phosphate dehydrogenase (NAD(P)+) (phosphorylating): CH52_10670. Alternatively: D-Glyceraldehyde 3-phosphate + Orthophosphate + NADP+ <=> 3-Phospho-D-glyceroyl phosphate + NADPH + H+ (R01063, EC 1.2.1.59). Catalysed by glyceraldehyde-3-phosphate dehydrogenase (NAD(P)+) (phosphorylating): CH52_10670.
4) D-Glyceraldehyde 3-phosphate <=> Glycerone phosphate (R01015, EC 5.3.1.1). Catalysed by triosephosphate isomerase (TIM): tpiA (CH52_01885).
5) D-Glyceraldehyde 3-phosphate + Glycerone phosphate <=> D-Fructose 1,6-bisphosphate. Reaction R01068 (CH52_05975, CH52_08335), as in step 4 of module M00345.
6) D-Fructose 1,6-bisphosphate <=> D-Fructose 6-phosphate. D-Fructose 1,6-bisphosphate + H2O <=> D-Fructose 6-phosphate + Orthophosphate (R00762, EC 3.1.3.11). Catalysed by fructose-1,6-bisphosphatase III: CH52_06420.
7) D-Fructose 6-phosphate + D-Glyceraldehyde 3-phosphate <=> D-Erythrose 4-phosphate + D-Xylulose 5-phosphate. Reaction R01067 (CH52_12350), as in step 8 of module M00004.
8) D-Erythrose 4-phosphate + Glycerone phosphate <=> Sedoheptulose 1,7-bisphosphate. Sedoheptulose 1,7-bisphosphate <=> Glycerone phosphate + D-Erythrose 4-phosphate (R01829, EC 4.1.2.13). Catalysed by fructose-bisphosphate aldolase, class I: CH52_05975; fructose-bisphosphate aldolase, class II: CH52_08335.
9) From the product of step 7: D-Erythrose 4-phosphate + D-Fructose 6-phosphate <=> Sedoheptulose 7-phosphate + D-Glyceraldehyde 3-phosphate. Reaction R08575 (CH52_10210), as in step 7 of module M00004.
10) From the product of step 8: Sedoheptulose 1,7-bisphosphate <=> Sedoheptulose 7-phosphate. Reaction R01845. No gene is listed for this step.
11) Sedoheptulose 7-phosphate + D-Glyceraldehyde 3-phosphate <=> D-Ribose 5-phosphate + D-Xylulose 5-phosphate. Reaction R01641 (CH52_12350), as in step 6 of module M00004.
12) D-Ribose 5-phosphate <=> D-Ribulose 5-phosphate. Reaction R01056 (CH52_07290), as in step 5 of module M00004.
13) From the product of step 11: D-Xylulose 5-phosphate <=> D-Ribulose 5-phosphate. Reaction R01529 (CH52_12975), as in step 4 of module M00004.
14) D-Ribulose 5-phosphate <=> D-Ribulose 1,5-bisphosphate. Reaction R01523. No gene is listed for this step.

## Reductive citrate cycle (Arnon-Buchanan cycle) (module M00173, partly present)
1) Acetyl-CoA <=> Pyruvate. 2 Reduced ferredoxin + Acetyl-CoA + CO2 + 2 H+ <=> 2 Oxidized ferredoxin + Pyruvate + CoA (R01196, EC 1.2.7.11). Catalysed by 2-oxoglutarate/2-oxoacid ferredoxin oxidoreductase subunit alpha: CH52_12640; 2-oxoglutarate/2-oxoacid ferredoxin oxidoreductase subunit beta: CH52_12635.
2) Pyruvate <=> Phosphoenolpyruvate. Reaction R00199 or R00206. No gene is listed for this step.
3) Phosphoenolpyruvate <=> Oxaloacetate. Reaction R00345. No gene is listed for this step.
- Alternative to steps 2-3: Pyruvate <=> Oxaloacetate. ATP + Pyruvate + HCO3- <=> ADP + Orthophosphate + Oxaloacetate (R00344, EC 6.4.1.1). Catalysed by pyruvate carboxylase: CH52_00315.
4) Oxaloacetate <=> (S)-Malate. Reaction R00342. No gene is listed for this step.
5) (S)-Malate <=> Fumarate. (S)-Malate <=> Fumarate + H2O (R01082, EC 4.2.1.2). Catalysed by fumarate hydratase, class II: CH52_09825.
6) Fumarate <=> Succinate. Quinone + Succinate <=> Hydroquinone + Fumarate (R02164, EC 1.3.5.1). Catalysed by succinate dehydrogenase flavoprotein subunit: sdhA (CH52_13355); succinate dehydrogenase iron-sulfur subunit: sdhB (CH52_13350); succinate dehydrogenase cytochrome b subunit: CH52_13360.
7) Succinate <=> Succinyl-CoA. ATP + Succinate + CoA <=> ADP + Orthophosphate + Succinyl-CoA (R00405, EC 6.2.1.5). Catalysed by succinyl-CoA synthetase alpha subunit: CH52_12855; succinyl-CoA synthetase beta subunit: sucC (CH52_12860).
8) Succinyl-CoA <=> 2-Oxoglutarate. 2 Reduced ferredoxin + Succinyl-CoA + CO2 + 2 H+ <=> 2 Oxidized ferredoxin + 2-Oxoglutarate + CoA (R01197, EC 1.2.7.11, 1.2.7.3). Catalysed by 2-oxoglutarate/2-oxoacid ferredoxin oxidoreductase subunit alpha: CH52_12640; 2-oxoglutarate/2-oxoacid ferredoxin oxidoreductase subunit beta: CH52_12635.
9) 2-Oxoglutarate <=> Isocitrate. Isocitrate + NADP+ <=> 2-Oxoglutarate + CO2 + NADPH + H+ (R00267, EC 1.1.1.42). Catalysed by isocitrate dehydrogenase: CH52_10635.
10) Isocitrate <=> cis-Aconitate. Isocitrate <=> cis-Aconitate + H2O (R01900, EC 4.2.1.3). Catalysed by aconitate hydratase A / 2-methylisocitrate dehydratase: CH52_12315.
11) cis-Aconitate <=> Citrate. Citrate <=> cis-Aconitate + H2O (R01325, EC 4.2.1.3). Catalysed by aconitate hydratase A / 2-methylisocitrate dehydratase: CH52_12315.
12) Citrate <=> (3S)-Citryl-CoA. Reaction R01322. No gene is listed for this step.
13) (3S)-Citryl-CoA <=> Oxaloacetate + Acetyl-CoA. Reaction R00354. No gene is listed for this step.

## Assimilatory nitrate reduction, nitrate => ammonia (module M00531, partly present)
1) Nitrate <=> Nitrite. Nitrite + Acceptor + H2O <=> Nitrate + Reduced acceptor (R00798, EC 1.7.99.-). Catalysed by nitrate reductase / nitrite oxidoreductase, alpha subunit: narZ (CH52_07000); nitrate reductase / nitrite oxidoreductase, beta subunit: narH (CH52_07005); nitrate reductase gamma subunit: CH52_07015.
2) Nitrite <=> Ammonia. Ammonia + 3 NAD+ + 2 H2O <=> Nitrite + 3 NADH + 3 H+ (R00787, EC 1.7.1.4). Catalysed by nitrite reductase [NAD(P)H] small subunit: CH52_06990; nitrite reductase [NAD(P)H] large subunit: CH52_06985. Alternatively: Ammonia + 3 NADP+ + 2 H2O <=> Nitrite + 3 NADPH + 3 H+ (R00789, EC 1.7.1.4). Catalysed by nitrite reductase [NAD(P)H] small subunit: CH52_06990; nitrite reductase [NAD(P)H] large subunit: CH52_06985.

## Further reactions
- Acetyl-CoA <=> Malonyl-CoA. ATP + Acetyl-CoA + HCO3- <=> ADP + Orthophosphate + Malonyl-CoA (R00742, EC 6.4.1.2). Catalysed by acetyl-CoA carboxylase, biotin carboxylase subunit: CH52_11035, CH52_11435; acetyl-CoA carboxylase carboxyl transferase subunit alpha: CH52_10610; acetyl-CoA carboxylase carboxyl transferase subunit beta: CH52_10605; acetyl-CoA carboxylase biotin carboxyl carrier protein: CH52_11030, CH52_11430.
- Propenoyl-CoA <=> Propanoyl-CoA. Propanoyl-CoA + NADP+ <=> Propenoyl-CoA + NADPH + H+ (R00919, EC 1.3.1.-). Catalysed by acrylyl-CoA reductase (NADPH): CH52_00100, CH52_07125.
- (S)-3-Hydroxybutanoyl-CoA <=> Acetoacetyl-CoA. (S)-3-Hydroxybutanoyl-CoA + NAD+ <=> Acetoacetyl-CoA + NADH + H+ (R01975, EC 1.1.1.35). Catalysed by 3-hydroxyacyl-CoA dehydrogenase: CH52_04565.
- Acetoacetyl-CoA <=> Acetyl-CoA. 2 Acetyl-CoA <=> CoA + Acetoacetyl-CoA (R00238, EC 2.3.1.16, 2.3.1.9). Catalysed by acetyl-CoA C-acetyltransferase: CH52_02880, CH52_03955; acetyl-CoA acyltransferase: CH52_04570.
- Catechol <=> 2-Hydroxymuconate semialdehyde. Catechol + Oxygen <=> 2-Hydroxymuconate semialdehyde (R00816, EC 1.13.11.2). Catalysed by catechol 2,3-dioxygenase: CH52_06390, CH52_13115.
- 2-Hydroxymuconate <=> gamma-Oxalocrotonate (R03966, EC 5.3.2.6). Catalysed by 4-oxalocrotonate tautomerase: CH52_12250.
- Acetaldehyde <=> Acetyl-CoA. Acetaldehyde + CoA + NAD+ <=> Acetyl-CoA + NADH + H+ (R00228, EC 1.2.1.10). Catalysed by acetaldehyde dehydrogenase / alcohol dehydrogenase: CH52_04985.
- 4-Methylcatechol <=> 2-Hydroxy-5-methyl-cis,cis-muconic semialdehyde. 4-Methylcatechol + Oxygen <=> 2-Hydroxy-5-methyl-cis,cis-muconic semialdehyde (R05295, EC 1.13.11.2). Catalysed by catechol 2,3-dioxygenase: CH52_06390, CH52_13115.
- 2-Hydroxy-5-methyl-cis,cis-muconate <=> 2-Oxo-5-methyl-cis-muconate (R05389, EC 5.3.2.6). Catalysed by 4-oxalocrotonate tautomerase: CH52_12250.
- Oxaloacetate + Acetyl-CoA <=> Citrate. Citrate + CoA <=> Acetyl-CoA + H2O + Oxaloacetate (R00351, EC 2.3.3.5). Catalysed by 2-methylcitrate synthase: CH52_10630.
- Isocitrate <=> Oxalosuccinate. Isocitrate + NADP+ <=> Oxalosuccinate + NADPH + H+ (R01899, EC 1.1.1.42). Catalysed by isocitrate dehydrogenase: CH52_10635.
- Oxalosuccinate <=> 2-Oxoglutarate. Oxalosuccinate <=> 2-Oxoglutarate + CO2 (R00268, EC 1.1.1.42). Catalysed by isocitrate dehydrogenase: CH52_10635.
- 2-Oxoglutarate <=> L-Glutamate. L-Glutamate + NADP+ + H2O <=> 2-Oxoglutarate + Ammonia + NADPH + H+ (R00248, EC 1.4.1.13). Catalysed by glutamate synthase (NADPH) large chain: CH52_03495; glutamate synthase (NADPH) small chain: CH52_03490.
- Glutaryl-CoA <=> Crotonoyl-CoA. Glutaryl-CoA + Electron-transferring flavoprotein <=> Crotonoyl-CoA + Reduced electron-transferring flavoprotein + CO2 (R02488, EC 1.3.8.6). Catalysed by glutaryl-CoA dehydrogenase: CH52_04560.
- Glycine <=> L-Serine. 5,10-Methylenetetrahydrofolate + Glycine + H2O <=> Tetrahydrofolate + L-Serine (R00945, EC 2.1.2.1). Catalysed by glycine hydroxymethyltransferase: CH52_08395.
- Hydroxypyruvate <=> D-Glycerate. D-Glycerate + NAD+ <=> Hydroxypyruvate + NADH + H+ (R01388, EC 1.1.1.26). Catalysed by glyoxylate reductase: CH52_01225.
- D-Glycerate <=> 2-Phospho-D-glycerate. D-Glycerate + ATP <=> 2-Phospho-D-glycerate + ADP (R08572, EC 2.7.1.165). Catalysed by glycerate 2-kinase: CH52_02060, CH52_06820.
- 2-Phospho-D-glycerate <=> Phosphoenolpyruvate. 2-Phospho-D-glycerate <=> Phosphoenolpyruvate + H2O (R00658, EC 4.2.1.11). Catalysed by enolase 1/2/3: eno (CH52_01875).
- 3-Oxoadipyl-CoA <=> Succinyl-CoA. Succinyl-CoA + Acetyl-CoA <=> CoA + 3-Oxoadipyl-CoA (R00829, EC 2.3.1.16). Catalysed by acetyl-CoA acyltransferase: CH52_04570.
- Acetate <=> Acetyl-CoA. ATP + Acetate + CoA <=> AMP + Diphosphate + Acetyl-CoA (R00235, EC 6.2.1.1). Catalysed by acetyl-CoA synthetase: CH52_05965, CH52_10440.
- Formate + Tetrahydrofolate <=> 10-Formyltetrahydrofolate. Tetrahydrofolate + Formate + ATP <=> ADP + Orthophosphate + 10-Formyltetrahydrofolate (R00943, EC 6.3.4.3). Catalysed by formate--tetrahydrofolate ligase: CH52_10445.
- 10-Formyltetrahydrofolate <=> 5,10-Methenyltetrahydrofolate. 5,10-Methenyltetrahydrofolate + H2O <=> 10-Formyltetrahydrofolate + H+ (R01655, EC 3.5.4.9). Catalysed by methylenetetrahydrofolate dehydrogenase (NADP+) / methenyltetrahydrofolate cyclohydrolase: CH52_00570.
- 5,10-Methenyltetrahydrofolate <=> 5,10-Methylenetetrahydrofolate. 5,10-Methylenetetrahydrofolate + NADP+ <=> 5,10-Methenyltetrahydrofolate + NADPH (R01220, EC 1.5.1.5). Catalysed by methylenetetrahydrofolate dehydrogenase (NADP+) / methenyltetrahydrofolate cyclohydrolase: CH52_00570.
- 5,10-Methylenetetrahydrofolate <=> 5-Methyltetrahydrofolate. 5-Methyltetrahydrofolate + NAD+ <=> 5,10-Methylenetetrahydrofolate + NADH + H+ (R07168, EC 1.5.1.54). Catalysed by methionine synthase / methylenetetrahydrofolate reductase (NADH): CH52_03940.
- L-Aspartate <=> 4-Phospho-L-aspartate. ATP + L-Aspartate <=> ADP + 4-Phospho-L-aspartate (R00480, EC 2.7.2.4). Catalysed by aspartate kinase: CH52_12100, CH52_12430.
- 4-Phospho-L-aspartate <=> L-Aspartate 4-semialdehyde. L-Aspartate 4-semialdehyde + Orthophosphate + NADP+ <=> 4-Phospho-L-aspartate + NADPH + H+ (R02291, EC 1.2.1.11). Catalysed by aspartate-semialdehyde dehydrogenase: CH52_12095.
- Ascorbate <=> L-Ascorbate 6-phosphate. Protein N(pi)-phospho-L-histidine + Ascorbate <=> Protein histidine + L-Ascorbate 6-phosphate (R07671, EC 2.7.1.194). Catalysed by ascorbate PTS system EIIA or EIIAB component: CH52_04070; ascorbate PTS system EIIB component: CH52_04075; ascorbate PTS system EIIC component: CH52_04080.
- Oxaloacetate <=> Phosphoenolpyruvate. ATP + Oxaloacetate <=> ADP + Phosphoenolpyruvate + CO2 (R00341, EC 4.1.1.49). Catalysed by phosphoenolpyruvate carboxykinase (ATP): CH52_10165.
- Sulfite <=> Hydrogen sulfide. Hydrogen sulfide + 3 NADP+ + 3 H2O <=> Sulfite + 3 NADPH + 3 H+ (R00858, EC 1.8.1.2). Catalysed by sulfite reductase (NADPH) flavoprotein alpha-component: CH52_05910.
- Nitrate <=> Nitrite. Nitrate + Hydroquinone <=> Nitrite + Quinone + H2O (R09497, EC 1.7.5.1). Catalysed by nitrate reductase / nitrite oxidoreductase, alpha subunit: narZ; nitrate reductase / nitrite oxidoreductase, beta subunit: narH; nitrate reductase gamma subunit: CH52_07015.
- Thiosulfate <=> Tetrathionate. 2 Thiosulfate + Decylubiquinone <=> Tetrathionate + Decylubiquinol (R07177, EC 1.8.5.2). Catalysed by thiosulfate dehydrogenase (quinone) large subunit: CH52_02230.
- (Z)-But-2-ene-1,2,3-tricarboxylate <=> (2S,3R)-3-Hydroxybutane-1,2,3-tricarboxylate. (2S,3R)-3-Hydroxybutane-1,2,3-tricarboxylate <=> (Z)-But-2-ene-1,2,3-tricarboxylate + H2O (R04425, EC 4.2.1.99). Catalysed by aconitate hydratase A / 2-methylisocitrate dehydratase: CH52_12315.
- (S)-Malate <=> Oxaloacetate. (S)-Malate + Quinone <=> Oxaloacetate + Hydroquinone (R00361, EC 1.1.5.4). Catalysed by malate dehydrogenase (quinone): CH52_05970, CH52_07150.
- Acetaldehyde <=> Acetate. Acetaldehyde + NAD+ + H2O <=> Acetate + NADH + H+ (R00710, EC 1.2.1.3). Catalysed by aldehyde dehydrogenase (NAD+): CH52_04890, CH52_08350.
- Glycolate <=> Glyoxylate. Glycolate + NAD+ <=> Glyoxylate + NADH + H+ (R00717, EC 1.1.1.26). Catalysed by glyoxylate reductase: CH52_01225.
- Pyruvate <=> Phosphoenolpyruvate. ATP + Pyruvate <=> ADP + Phosphoenolpyruvate (R00200, EC 2.7.1.40). Catalysed by pyruvate kinase: CH52_10620.
- Pyruvate <=> Acetyl-CoA. Pyruvate + CoA + NAD+ <=> Acetyl-CoA + CO2 + NADH + H+ (R00209, EC 1.2.1.104). Catalysed by pyruvate dehydrogenase E1 component subunit alpha: CH52_00420; pyruvate dehydrogenase E1 component subunit beta: CH52_00415; dihydrolipoyl dehydrogenase: CH52_00405, CH52_11475; pyruvate dehydrogenase E2 component (dihydrolipoyllysine-residue acetyltransferase): CH52_00410.
- Pyruvate <=> Acetyl-CoA. Acetyl-CoA + Formate <=> CoA + Pyruvate (R00212, EC 2.3.1.54). Catalysed by formate C-acetyltransferase: CH52_04595.
- L-Glutamate <=> L-Glutamine. 2 L-Glutamate + NADP+ <=> L-Glutamine + 2-Oxoglutarate + NADPH + H+ (R00114, EC 1.4.1.13). Catalysed by glutamate synthase (NADPH) large chain: CH52_03495; glutamate synthase (NADPH) small chain: CH52_03490.
- L-Glutamate <=> 2-Oxoglutarate. L-Glutamate + NAD+ + H2O <=> 2-Oxoglutarate + Ammonia + NADH + H+ (R00243, EC 1.4.1.2). Catalysed by glutamate dehydrogenase: CH52_01085.
- 2-Oxoglutarate <=> Succinyl-CoA. 2-Oxoglutarate + CoA + NAD+ <=> Succinyl-CoA + CO2 + NADH + H+ (R08549, EC 1.2.1.105). Catalysed by 2-oxoglutarate dehydrogenase E1 component: CH52_12000; dihydrolipoyl dehydrogenase: CH52_00405, CH52_11475; 2-oxoglutarate dehydrogenase E2 component (dihydrolipoamide succinyltransferase): CH52_12005.
- 4-Aminobutanoate <=> Succinate semialdehyde. 4-Aminobutanoate + 2-Oxoglutarate <=> Succinate semialdehyde + L-Glutamate (R01648, EC 2.6.1.19). Catalysed by 4-aminobutyrate aminotransferase: CH52_05985.
- L-Glutamyl-tRNA(Glu) <=> (S)-4-Amino-5-oxopentanoate. L-Glutamyl-tRNA(Glu) + NADPH + H+ <=> (S)-4-Amino-5-oxopentanoate + tRNA(Glu) + NADP+ (R04109, EC 1.2.1.70). Catalysed by glutamyl-tRNA reductase: CH52_10740.
- (S)-4-Amino-5-oxopentanoate <=> 5-Aminolevulinate. 5-Aminolevulinate <=> (S)-4-Amino-5-oxopentanoate (R02272, EC 5.4.3.8). Catalysed by glutamate-1-semialdehyde 2,1-aminomutase: CH52_09605, CH52_10765.
- 5-Aminolevulinate <=> Porphobilinogen. 2 5-Aminolevulinate <=> Porphobilinogen + 2 H2O (R00036, EC 4.2.1.24). Catalysed by porphobilinogen synthase: CH52_10760.
- Porphobilinogen <=> Hydroxymethylbilane. 4 Porphobilinogen + H2O <=> Hydroxymethylbilane + 4 Ammonia (R00084, EC 2.5.1.61). Catalysed by hydroxymethylbilane synthase: CH52_10750.
- Hydroxymethylbilane <=> Uroporphyrinogen III. Hydroxymethylbilane <=> Uroporphyrinogen III + H2O (R03165, EC 4.2.1.75). Catalysed by uroporphyrinogen-III synthase: CH52_10755.
- Uroporphyrinogen III <=> Precorrin 2. 2 S-Adenosyl-L-methionine + Uroporphyrinogen III <=> 2 S-Adenosyl-L-homocysteine + Precorrin 2 (R03194, EC 2.1.1.107). Catalysed by uroporphyrin-III C-methyltransferase: CH52_06995.
- 3-Phospho-D-glycerate <=> 3-Phosphonooxypyruvate. 3-Phospho-D-glycerate + NAD+ <=> 3-Phosphonooxypyruvate + NADH + H+ (R01513, EC 1.1.1.95). Catalysed by D-3-phosphoglycerate dehydrogenase / 2-oxoglutarate reductase: CH52_10490.
- D-Ribose 5-phosphate <=> 5-Phospho-alpha-D-ribose 1-diphosphate. ATP + D-Ribose 5-phosphate <=> AMP + 5-Phospho-alpha-D-ribose 1-diphosphate (R01049, EC 2.7.6.1). Catalysed by ribose-phosphate pyrophosphokinase: CH52_03335.
- D-Lysine <=> 6-Amino-2-oxohexanoate. D-Lysine + 2-Oxo acid <=> 6-Amino-2-oxohexanoate + D-Amino acid (R02851, EC 2.6.1.21). Catalysed by D-alanine transaminase: CH52_10355.
- L-Serine <=> O-Acetyl-L-serine. L-Serine + Acetyl-CoA <=> O-Acetyl-L-serine + CoA (R00586, EC 2.3.1.30). Catalysed by serine O-acetyltransferase: CH52_03110.
- Hydrogen sulfide + O-Acetyl-L-serine <=> Acetate + L-Cysteine. O-Acetyl-L-serine + Hydrogen sulfide <=> L-Cysteine + Acetate (R00897, EC 2.5.1.47). Catalysed by cysteine synthase: CH52_03270.
- L-Serine <=> 5,10-Methylenetetrahydromethanopterin. L-Serine + 5,6,7,8-Tetrahydromethanopterin <=> 5,10-Methylenetetrahydromethanopterin + Glycine + H2O (R09099, EC 2.1.2.1). Catalysed by glycine hydroxymethyltransferase: CH52_08395.
- 2-Phospho-D-glycerate <=> 3-Phospho-D-glycerate (R01518, EC 5.4.2.11, 5.4.2.12). Catalysed by 2,3-bisphosphoglycerate-dependent phosphoglycerate mutase: CH52_03840, gpmA (CH52_06900); 2,3-bisphosphoglycerate-independent phosphoglycerate mutase: CH52_01880.
- alpha-D-Glucose 6-phosphate <=> beta-D-Fructose 6-phosphate (R02740, EC 5.3.1.9). Catalysed by glucose-6-phosphate isomerase: CH52_01065.
- Formate <=> CO2. Formate + NAD+ <=> H+ + CO2 + NADH (R00519, EC 1.17.1.9). Catalysed by formate dehydrogenase: CH52_04840; formate dehydrogenase major subunit: CH52_07425.
- 2,3-Dihydroxytoluene <=> 2-Hydroxy-6-keto-2,4-heptadienoate. 2,3-Dihydroxytoluene + Oxygen <=> 2-Hydroxy-6-keto-2,4-heptadienoate (R04089, EC 1.13.11.2). Catalysed by catechol 2,3-dioxygenase: CH52_06390, CH52_13115.
- D-Gluconic acid <=> 6-Phospho-D-gluconate. ATP + D-Gluconic acid <=> ADP + 6-Phospho-D-gluconate (R01737, EC 2.7.1.12). Catalysed by gluconokinase: CH52_06470.
- L-Aspartate 4-semialdehyde <=> (2S,4S)-4-Hydroxy-2,3,4,5-tetrahydrodipicolinate. L-Aspartate 4-semialdehyde + Pyruvate <=> (2S,4S)-4-Hydroxy-2,3,4,5-tetrahydrodipicolinate + H2O (R10147, EC 4.3.3.7). Catalysed by 4-hydroxy-tetrahydrodipicolinate synthase: CH52_12090.
- 3-Hydroxypimeloyl-CoA <=> 3-Oxopimeloyl-CoA. 3-Hydroxypimeloyl-CoA + NAD+ <=> 3-Oxopimeloyl-CoA + NADH + H+ (R05305, EC 1.1.1.35). Catalysed by 3-hydroxyacyl-CoA dehydrogenase: CH52_04565.
- 3-Oxopimeloyl-CoA <=> Glutaryl-CoA. 3-Oxopimeloyl-CoA + CoA <=> Glutaryl-CoA + Acetyl-CoA (R05586, EC 2.3.1.16). Catalysed by acetyl-CoA acyltransferase: CH52_04570.
- Urea <=> HCO3- + Ammonia. Urea + 2 H2O <=> HCO3- + 2 Ammonia (R13420, EC 3.5.1.5). Catalysed by urease subunit alpha: CH52_07520; urease subunit beta: ureB (CH52_07525); urease subunit gamma: ureA (CH52_07530).
- Ammonia <=> L-Glutamine. ATP + L-Glutamate + Ammonia <=> ADP + Orthophosphate + L-Glutamine (R00253, EC 6.3.1.2). Catalysed by glutamine synthetase: CH52_12545.
- 3'-Phosphoadenylyl sulfate <=> Adenylyl sulfate. 3'-Phosphoadenylyl sulfate + H2O <=> Adenylyl sulfate + Orthophosphate (R00508, EC 3.1.3.7). Catalysed by bifunctional oligoribonuclease and PAP phosphatase NrnA: CH52_10590.
- O-Succinyl-L-homoserine + Hydrogen sulfide <=> L-Homocysteine + Succinate (R01288, EC 2.5.1.48). Catalysed by cystathionine gamma-synthase: CH52_03930.
- Carbamoyl phosphate <=> Ammonia + CO2. ATP + Ammonia + HCO3- <=> ADP + Carbamoyl phosphate + H2O (R00150, EC 2.7.2.2). Catalysed by carbamate kinase: CH52_05845, CH52_13250.
- D-Glucose 1-phosphate <=> UDP-glucose. UTP + D-Glucose 1-phosphate <=> Diphosphate + UDP-glucose (R00289, EC 2.7.7.9). Catalysed by UTP--glucose-1-phosphate uridylyltransferase: CH52_06495.
- (R)-Lactate <=> Pyruvate. (R)-Lactate + NAD+ <=> Pyruvate + NADH + H+ (R00704, EC 1.1.1.28). Catalysed by D-lactate dehydrogenase: CH52_06205, CH52_06380.
- Ethanol <=> Acetaldehyde. Ethanol + NAD+ <=> Acetaldehyde + NADH + H+ (R00754, EC 1.1.1.1). Catalysed by acetaldehyde dehydrogenase / alcohol dehydrogenase: CH52_04985; alcohol dehydrogenase, propanol-preferring: adhP (CH52_02735).
- D-Fructose 1-phosphate <=> Glycerone phosphate. D-Fructose 1-phosphate <=> Glycerone phosphate + D-Glyceraldehyde (R02568, EC 4.1.2.13). Catalysed by fructose-bisphosphate aldolase, class I: CH52_05975; fructose-bisphosphate aldolase, class II: CH52_08335.
- alpha-D-Glucose <=> beta-D-Glucose (R01602, EC 5.1.3.3). Catalysed by aldose 1-epimerase: CH52_07280.
- beta-D-Glucose <=> beta-D-Glucose 6-phosphate. ATP + beta-D-Glucose <=> ADP + beta-D-Glucose 6-phosphate (R01600, EC 2.7.1.2). Catalysed by glucokinase: CH52_11335.
- alpha-D-Glucose <=> alpha-D-Glucose 6-phosphate. ATP + alpha-D-Glucose <=> ADP + alpha-D-Glucose 6-phosphate (R01786, EC 2.7.1.2). Catalysed by glucokinase: CH52_11335.
- D-Glucose 1-phosphate <=> alpha-D-Glucose 6-phosphate (R00959, EC 5.4.2.2). Catalysed by phosphoglucomutase: CH52_06535.
- Butanal <=> Butanoyl-CoA. Butanal + CoA + NAD+ <=> Butanoyl-CoA + NADH + H+ (R01172, EC 1.2.1.10). Catalysed by acetaldehyde dehydrogenase / alcohol dehydrogenase: CH52_04985.
- Benzoyl phosphate <=> Benzoate. Benzoyl phosphate + H2O <=> Benzoate + Orthophosphate (R01421, EC 3.6.1.7). Catalysed by acylphosphatase: CH52_12045.
- L-Homoserine <=> O-Phospho-L-homoserine. ATP + L-Homoserine <=> ADP + O-Phospho-L-homoserine (R01771, EC 2.7.1.39). Catalysed by homoserine kinase: CH52_12415.
- O-Phospho-L-homoserine <=> L-Threonine. O-Phospho-L-homoserine + H2O <=> L-Threonine + Orthophosphate (R01466, EC 4.2.3.1). Catalysed by threonine synthase: CH52_12420.
- L-Threonine <=> Glycine. L-Threonine <=> Glycine + Acetaldehyde (R00751, EC 4.1.2.48). Catalysed by threonine aldolase: CH52_12485.
- L-Homoserine <=> L-Aspartate 4-semialdehyde. L-Homoserine + NAD+ <=> L-Aspartate 4-semialdehyde + NADH + H+ (R01773, EC 1.1.1.3). Catalysed by homoserine dehydrogenase: CH52_12425.
- L-Homoserine <=> L-Aspartate 4-semialdehyde. L-Homoserine + NADP+ <=> L-Aspartate 4-semialdehyde + NADPH + H+ (R01775, EC 1.1.1.3). Catalysed by homoserine dehydrogenase: CH52_12425.
- L-Homoserine <=> O-Succinyl-L-homoserine. Succinyl-CoA + L-Homoserine <=> CoA + O-Succinyl-L-homoserine (R01777, EC 2.3.1.46). Catalysed by homoserine O-acetyltransferase/O-succinyltransferase: CH52_05390.
- (S)-Lactate <=> Pyruvate. (S)-Lactate + NAD+ <=> Pyruvate + NADH + H+ (R00703, EC 1.1.1.27). Catalysed by L-lactate dehydrogenase: CH52_04520, CH52_05995.
- N-Succinyl-LL-2,6-diaminoheptanedioate <=> LL-2,6-Diaminoheptanedioate. N-Succinyl-LL-2,6-diaminoheptanedioate + H2O <=> Succinate + LL-2,6-Diaminoheptanedioate (R02734, EC 3.5.1.18). Catalysed by succinyl-diaminopimelate desuccinylase: CH52_08865, CH52_10350.
- meso-2,6-Diaminoheptanedioate <=> L-Lysine. meso-2,6-Diaminoheptanedioate <=> L-Lysine + CO2 (R00451, EC 4.1.1.20). Catalysed by diaminopimelate decarboxylase: CH52_12065.
- D-Fructose <=> D-Fructose 1-phosphate. Protein N(pi)-phospho-L-histidine + D-Fructose <=> Protein histidine + D-Fructose 1-phosphate (R03232, EC 2.7.1.202). Catalysed by fructose PTS system EIIBC or EIIC component: CH52_02265.
- 7-Methyl-3-oxo-6-octenoyl-CoA <=> 5-Methylhex-4-enoyl-CoA + Acetyl-CoA. 7-Methyl-3-oxo-6-octenoyl-CoA + CoA <=> 5-Methylhex-4-enoyl-CoA + Acetyl-CoA (R08091, EC 2.3.1.16). Catalysed by acetyl-CoA acyltransferase: CH52_04570.
- 5-Methyl-3-oxo-4-hexenoyl-CoA <=> 3-Methylcrotonyl-CoA. 5-Methyl-3-oxo-4-hexenoyl-CoA + CoA <=> 3-Methylcrotonyl-CoA + Acetyl-CoA (R08095, EC 2.3.1.16). Catalysed by acetyl-CoA acyltransferase: CH52_04570.
- 2,3,4,5-Tetrahydrodipicolinate <=> (2S,4S)-4-Hydroxy-2,3,4,5-tetrahydrodipicolinate. 2,3,4,5-Tetrahydrodipicolinate + NAD+ + H2O <=> (2S,4S)-4-Hydroxy-2,3,4,5-tetrahydrodipicolinate + NADH + H+ (R04198, EC 1.17.1.8). Catalysed by 4-hydroxy-tetrahydrodipicolinate reductase: CH52_12085.
- 2,3,4,5-Tetrahydrodipicolinate <=> (2S,4S)-4-Hydroxy-2,3,4,5-tetrahydrodipicolinate. 2,3,4,5-Tetrahydrodipicolinate + NADP+ + H2O <=> (2S,4S)-4-Hydroxy-2,3,4,5-tetrahydrodipicolinate + NADPH + H+ (R04199, EC 1.17.1.8). Catalysed by 4-hydroxy-tetrahydrodipicolinate reductase: CH52_12085.
- 3-Sulfocatechol <=> 2-Hydroxymuconate. 3-Sulfocatechol + Oxygen + H2O <=> 2-Hydroxymuconate + Sulfite (R07795, EC 1.13.11.2). Catalysed by catechol 2,3-dioxygenase: CH52_06390, CH52_13115.
- Chloroacetaldehyde <=> Chloroacetic acid. Chloroacetaldehyde + NAD+ + H2O <=> Chloroacetic acid + NADH + H+ (R05286, EC 1.2.1.3). Catalysed by aldehyde dehydrogenase (NAD+): CH52_04890, CH52_08350.
- trans-3-Chloro-2-propene-1-ol <=> trans-3-Chloroallyl aldehyde. trans-3-Chloro-2-propene-1-ol + NAD+ <=> trans-3-Chloroallyl aldehyde + NADH + H+ (R05233, EC 1.1.1.1). Catalysed by acetaldehyde dehydrogenase / alcohol dehydrogenase: CH52_04985; alcohol dehydrogenase, propanol-preferring: adhP.
- trans-3-Chloroallyl aldehyde <=> trans-3-Chloroacrylic acid. trans-3-Chloroallyl aldehyde + H2O <=> trans-3-Chloroacrylic acid + 2 H+ (R05237, EC 1.2.1.3). Catalysed by aldehyde dehydrogenase (NAD+): CH52_04890, CH52_08350.
- cis-3-Chloro-2-propene-1-ol <=> cis-3-Chloroallyl aldehyde. cis-3-Chloro-2-propene-1-ol + NAD+ <=> cis-3-Chloroallyl aldehyde + NADH + H+ (R05234, EC 1.1.1.1). Catalysed by acetaldehyde dehydrogenase / alcohol dehydrogenase: CH52_04985; alcohol dehydrogenase, propanol-preferring: adhP.
- cis-3-Chloroallyl aldehyde <=> cis-3-Chloroacrylic acid. cis-3-Chloroallyl aldehyde + H2O <=> cis-3-Chloroacrylic acid + 2 H+ (R05238, EC 1.2.1.3). Catalysed by aldehyde dehydrogenase (NAD+): CH52_04890, CH52_08350.
- 3-Vinylcatechol <=> 2-Hydroxy-6-oxoocta-2,4,7-trienoate. 3-Vinylcatechol + Oxygen <=> 2-Hydroxy-6-oxoocta-2,4,7-trienoate (R05404, EC 1.13.11.2). Catalysed by catechol 2,3-dioxygenase: CH52_06390, CH52_13115.
- Benzoylacetyl-CoA <=> Benzoyl-CoA. Benzoylacetyl-CoA + CoA <=> Benzoyl-CoA + Acetyl-CoA (R05506, EC 2.3.1.16). Catalysed by acetyl-CoA acyltransferase: CH52_04570.
- 4-Chlorocatechol <=> 5-Chloro-2-hydroxymuconic semialdehyde. 4-Chlorocatechol + Oxygen <=> 5-Chloro-2-hydroxymuconic semialdehyde (R05406, EC 1.13.11.2). Catalysed by catechol 2,3-dioxygenase: CH52_06390, CH52_13115.
- Lactoyl-CoA <=> (S)-Lactate. Lactoyl-CoA + Acetate <=> (S)-Lactate + Acetyl-CoA (R05508, EC 2.8.3.1). Catalysed by propionate CoA-transferase: CH52_04550.
- 1-Hydroxymethylnaphthalene <=> 1-Naphthaldehyde. 1-Hydroxymethylnaphthalene + NAD+ <=> 1-Naphthaldehyde + NADH + H+ (R06917, EC 1.1.1.1). Catalysed by acetaldehyde dehydrogenase / alcohol dehydrogenase: CH52_04985; alcohol dehydrogenase, propanol-preferring: adhP.
- (2-Naphthyl)methanol <=> 2-Naphthaldehyde. (2-Naphthyl)methanol + NAD+ <=> 2-Naphthaldehyde + NADH + H+ (R06927, EC 1.1.1.1). Catalysed by acetaldehyde dehydrogenase / alcohol dehydrogenase: CH52_04985; alcohol dehydrogenase, propanol-preferring: adhP.
- (R)-Lactate <=> Methylglyoxal. (R)-Lactate <=> Methylglyoxal + H2O (R09796, EC 4.2.1.130). Catalysed by D-lactate dehydratase / protein deglycase: CH52_03000.
- Methanesulfonic acid <=> Sulfite. Methanesulfonic acid + Reduced FMN + Oxygen <=> FMN + Sulfite + H2O + Formaldehyde (R10206, EC 1.14.14.34, 1.14.14.5). Catalysed by FMN reductase: CH52_04030.
- 3,24-Dioxocholest-4-en-26-oyl-CoA <=> 3-Oxochol-4-en-24-oyl-CoA. 3,24-Dioxocholest-4-en-26-oyl-CoA + CoA <=> 3-Oxochol-4-en-24-oyl-CoA + Propanoyl-CoA (R13467, EC 2.3.1.16). Catalysed by acetyl-CoA acyltransferase: CH52_04570.
- 3,22-Dioxochol-4-en-24-oyl-CoA <=> 3-Oxopregnene-20-carboxyl-CoA. 3,22-Dioxochol-4-en-24-oyl-CoA + CoA <=> 3-Oxopregnene-20-carboxyl-CoA + Acetyl-CoA (R13471, EC 2.3.1.16). Catalysed by acetyl-CoA acyltransferase: CH52_04570.
- 3-[(3aS,4S,5R,7aS)-5-Hydroxy-7a-methyl-1-oxooctahydro-1H-inden-4-yl]-3-oxopropanoyl-CoA <=> (3aS,4S,5R,7aS)-5-Hydroxy-7a-methyl-1-oxooctahydro-1H-indene-4-carboxyl-CoA + Acetyl-CoA. 3-[(3aS,4S,5R,7aS)-5-Hydroxy-7a-methyl-1-oxooctahydro-1H-inden-4-yl]-3-oxopropanoyl-CoA + CoA <=> (3aS,4S,5R,7aS)-5-Hydroxy-7a-methyl-1-oxooctahydro-1H-indene-4-carboxyl-CoA + Acetyl-CoA (R13479, EC 2.3.1.16). Catalysed by acetyl-CoA acyltransferase: CH52_04570.
- 9-Carboxy-6-methyl-3,7-dioxononanoyl-CoA <=> 7-Carboxy-4-methyl-5-oxoheptanoyl-CoA. 9-Carboxy-6-methyl-3,7-dioxononanoyl-CoA + CoA <=> 7-Carboxy-4-methyl-5-oxoheptanoyl-CoA + Acetyl-CoA (R13483, EC 2.3.1.16). Catalysed by acetyl-CoA acyltransferase: CH52_04570.

## Modules complete in this genome
- Formaldehyde assimilation, ribulose monophosphate pathway (M00345)
- Pentose phosphate pathway (Pentose phosphate cycle) (M00004)
- Pentose phosphate pathway, oxidative phase, glucose-6P => ribulose-5P (M00006)
- Pentose phosphate pathway, non-oxidative phase, fructose-6P => ribose-5P (M00007)
- Phosphate acetyltransferase-acetate kinase pathway, acetyl-CoA => acetate (M00579)
- Pentose phosphate pathway, archaea, fructose-6P => ribose-5P (M00580)
